Starch and sucrose metabolism in Stackebrandtia nassauensis DSM 44728
Subsystem of KBase model GCF_000024545.1, a genome-scale metabolic model of Stackebrandtia nassauensis DSM 44728. It holds 6 reactions and 11 genes.
The model file names no subsystems; reactions are grouped by the subsystem or pathway that their identifiers have in BiGG, VMH, KEGG or MetaCyc, so a group may be only a fragment of its pathway.

- H2O + Maltose -> 2 D-Glucose in the cytosol. maltose glucohydrolase (EC 3.2.1.20), encoded by SNAS_RS16310 and SNAS_RS23190 and SNAS_RS18215 and SNAS_RS29155. KEGG R06084.
- D-Glucose + D-glucose-6-phosphate -> H2O + Trehalose 6-phosphate in the cytosol. alpha,alpha-Trehalose-6-phosphate phosphoglucohydrolase (EC 3.2.1.122, 3.2.1.93), no gene assigned. KEGG R06113.
- H2O + Trehalose 6-phosphate -> Phosphate + TRHL in the cytosol. Trehalose-6-phosphate phosphohydrolase (EC 3.1.3.12), encoded by SNAS_RS22945. KEGG R06228.
- H2O + CELB -> 2 beta-D-Glucose in the cytosol. cellobiose glucohydrolase (EC 3.2.1.21), encoded by SNAS_RS21120 and SNAS_RS31075 and SNAS_RS12925 and SNAS_RS16015 and SNAS_RS05380. KEGG R06092.
- H2O + 6-Phosphosucrose <-> D-glucose-6-phosphate + D-Fructose in the cytosol. Sucrose 6-phosphate fructohydrolase (EC 3.2.1.26), encoded by SNAS_RS17875. KEGG R03921.
- H2O + CELB -> 2 D-Glucose in the cytosol. cellobiose glucohydrolase (EC 3.2.1.21, 3.2.1.74), encoded by SNAS_RS21120 and SNAS_RS31075 and SNAS_RS12925 and SNAS_RS16015 and SNAS_RS05380. KEGG R06104.

Genes: SNAS_RS16310, SNAS_RS23190, SNAS_RS18215, SNAS_RS29155, SNAS_RS21120, SNAS_RS31075, SNAS_RS12925, SNAS_RS16015, SNAS_RS05380, SNAS_RS22945, SNAS_RS17875